A KEGG organism pathway
Organism: Bacillus sp. OxB-1 (Prokaryotes > Bacteria > Bacilli > Bacillus)
Genes are placed on KEGG's reference pathway by orthology. The organism may not use every step.

Genes:
  OXB_1651: UDP-phosphate n-acetylglucosaminyl 1-phosphate transferase [K02851; EC 2.7.8.33, 2.7.8.35]

Name of this pathway: O-Antigen repeat unit biosynthesis - Bacillus sp. OxB-1
KEGG pathway baco00542
Class: Metabolism > Glycan biosynthesis and metabolism

O-antigen is a repetitive glycan polymer synthesized as the most variable part in the lipopolysaccharide (LPS) biosynthesis (map00541). Structural diversity of O-antigen repeat units results from genetic diversity as summarized here for completely sequenced Escherichia coli genomes, many of which are for pathogenic strains.
